Pentose phosphate pathway in an organism or community that the file does not name
Subsystem of lane121s003976_shovill (franciscozorrilla/soil_auxo), a genome-scale metabolic model of an organism or community that the file does not name. It holds 11 reactions and 10 genes.
The model file names no subsystems; reactions are grouped by the subsystem or pathway that their identifiers have in BiGG, VMH, KEGG or MetaCyc, so a group may be only a fragment of its pathway.

reaction | equation | compartment | EC | gene rule | PMID
G6PDH2r: Glucose 6-phosphate dehydrogenase | D-Glucose 6-phosphate + NADP+ <-> 6-phospho-D-glucono-1,5-lactone + H+ + NADPH | cytosol | 1.1.1.363, 1.1.1.49 | contig00002_252 | -
PGL: 6-phosphogluconolactonase | 6-phospho-D-glucono-1,5-lactone + H2O -> 6-Phospho-D-gluconate + H+ | cytosol | 3.1.1.31 | contig00042_14 | -
GND: Phosphogluconate dehydrogenase | 6-Phospho-D-gluconate + NADP+ -> CO2 + NADPH + D-Ribulose 5-phosphate | cytosol | 1.1.1.351, 1.1.1.44 | contig00001_357 or contig00027_28 | -
RPE: Ribulose 5-phosphate 3-epimerase | D-Ribulose 5-phosphate <-> D-Xylulose 5-phosphate | cytosol | 5.1.3.1 | contig00030_26 | -
TKT1: Transketolase | Alpha-D-Ribose 5-phosphate + D-Xylulose 5-phosphate <-> Glyceraldehyde 3-phosphate + Sedoheptulose 7-phosphate | cytosol | 2.2.1.1 | contig00015_40 | -
TALA: Transaldolase | Glyceraldehyde 3-phosphate + Sedoheptulose 7-phosphate <-> D-Erythrose 4-phosphate + D-Fructose 6-phosphate | cytosol | 2.2.1.2 | contig00001_102 | -
TKT2: Transketolase | D-Erythrose 4-phosphate + D-Xylulose 5-phosphate <-> D-Fructose 6-phosphate + Glyceraldehyde 3-phosphate | cytosol | 2.2.1.1 | contig00015_40 | -
PFK_3: Phosphofructokinase (s7p) | ATP + Sedoheptulose 7-phosphate -> ADP + H+ + Sedoheptulose 1,7-bisphosphate | cytosol | 2.7.1.11 | contig00001_16 | -
SBP: Sedoheptulose-bisphosphatase | H2O + Sedoheptulose 1,7-bisphosphate -> Phosphate + Sedoheptulose 7-phosphate | cytosol | 3.1.3.11, 3.1.3.37 | - | -
RPI: Ribose-5-phosphate isomerase | Alpha-D-Ribose 5-phosphate <-> D-Ribulose 5-phosphate | cytosol | 5.3.1.6 | contig00001_109 | -
G6PI: Glucose 6 phosphate isomerase | D-Glucose 6-phosphate <-> Beta D glucose 6 phosphate | cytosol | 5.1.3.15, 5.3.1.9 | contig00015_43 | -

Genes: contig00002_252, contig00015_43, contig00001_357, contig00027_28, contig00001_16, contig00042_14, contig00030_26, contig00001_109, contig00001_102, contig00015_40